# De Novo Triacylglycerol Biosynthesis TG(18:3(6Z,9Z,12Z)/18:1(9Z)/22:5(4Z,7Z,10Z,13Z,16Z)) (SMP0024538, PW025413)

Organism: Homo sapiens
Category: Metabolite Pathway / Metabolic

## Summary
A triglyceride (TG, triacylglycerol, TAG, or triacylglyceride) is an ester derived from glycerol and three fatty acids. Triglycerides are the main constituents of body fat in humans and other animals, as well as vegetable fat. They are also present in the blood to enable the bidirectional transference of adipose fat and blood glucose from the liver, and are a major component of human skin oils. (Wikipedia) De novo biosynthesis of triglycerides is also known as the phosphatidic acid pathway, and it is mainly associated with the liver and adipose tissue. All membrane-localized enzymes are coloured dark green in the image. First, dihydroxyacetone phosphate (or glycerone phosphate) from glycolysis is used by the cytosolic enzyme glycerol-3-phosphate dehydrogenase [NAD(+)] to synthesize sn-glycerol 3-phosphate. Second, the mitochondrial outer membrane enzyme glycerol-3-phosphate acyltransferase esterifies an acyl-group to the sn-1 position of sn-glycerol 3-phosphate to form 1-acyl-sn-glycerol 3-phosphate (lysophosphatidic acid or LPA). The next three steps are localized to the endoplasmic reticulum membrane. The enzyme 1-acyl-sn-glycerol-3-phosphate acyltransferase converts LPA into phosphatidic acid (1,2-diacyl-sn-glycerol 3-phosphate) by esterifying an acyl-group to the sn-2 position of the glycerol backbone. Next, magnesium-dependent phosphatidate phosphatase catalyzes the conversion of phosphatidic acid into diacylglycerol. Last, the enzyme diacylglycerol O-acyltransferase synthesizes triacylglycerol from diacylglycerol and a fatty acyl-CoA.

## Reactions and transport
1. NADH + Dihydroxyacetone phosphate + Hydrogen Ion => NAD + Glycerol 3-phosphate; catalysed by Glycerol-3-phosphate dehydrogenase [NAD(+)], cytoplasmic (GPD1)
2. gamma-Linolenoyl-CoA + Glycerol 3-phosphate => Coenzyme A + LPA(18:3(6Z,9Z,12Z)/0:0); catalysed by Glycerol-3-phosphate acyltransferase 1, mitochondrial (GPAM)
3. Oleoyl-CoA + LPA(18:3(6Z,9Z,12Z)/0:0) => Coenzyme A + PA(18:3(6Z,9Z,12Z)/18:1(9Z)); catalysed by 1-acyl-sn-glycerol-3-phosphate acyltransferase alpha (AGPAT1)
4. PA(18:3(6Z,9Z,12Z)/18:1(9Z)) + Water => Phosphate + DG(18:3(6Z,9Z,12Z)/18:1(9Z)/0:0); catalysed by Phosphatidate phosphatase LPIN1 (LPIN1)
5. Osbondoyl-CoA + DG(18:3(6Z,9Z,12Z)/18:1(9Z)/0:0) => Coenzyme A + TG(18:3(6Z,9Z,12Z)/18:1(9Z)/22:5(4Z,7Z,10Z,13Z,16Z)); catalysed by Diacylglycerol O-acyltransferase 1 (DGAT1)

## Linked pathways
Glycolysis via Dihydroxyacetone phosphate

## Proteins
Glycerol-3-phosphate acyltransferase 1, mitochondrial (GPAM, Q9HCL2); Glycerol-3-phosphate dehydrogenase [NAD(+)], cytoplasmic (GPD1, P21695); 1-acyl-sn-glycerol-3-phosphate acyltransferase alpha (AGPAT1, Q99943); Diacylglycerol O-acyltransferase 1 (DGAT1, O75907); Phosphatidate phosphatase LPIN1 (LPIN1, Q14693)

## Metabolites
Coenzyme A; DG(18:3(6Z,9Z,12Z)/18:1(9Z)/0:0); Dihydroxyacetone phosphate; Glycerol 3-phosphate; Hydrogen Ion; LPA(18:3(6Z,9Z,12Z)/0:0); NAD; NADH; Oleoyl-CoA; Osbondoyl-CoA; PA(18:3(6Z,9Z,12Z)/18:1(9Z)); Phosphate; TG(18:3(6Z,9Z,12Z)/18:1(9Z)/22:5(4Z,7Z,10Z,13Z,16Z)); Water; gamma-Linolenoyl-CoA

## References
PMID 18238778, PMID 21873652, PMID 16214399, PMID 8944226, PMID 24549054, PMID 7772607, PMID 14702039, PMID 17974005